Fatty acid metabolism - Wigglesworthia glossinidia endosymbiont of Glossina morsitans morsitan
KEGG pathway wgl01212
Organism: Wigglesworthia glossinidia endosymbiont of Glossina morsitans morsitan (Prokaryotes > Bacteria > Enterobacteria > Wigglesworthia)
The steps and any description are KEGG's general ones. This genome's genes are matched to them by orthology.
Class: Pathway map

Fatty acid biosynthesis, elongation (module M00083, complete in this genome):
1. Acetyl-[acyl-carrier protein] + Malonyl-[acyl-carrier protein] => Acetoacetyl-[acp]. Acetyl-[acyl-carrier protein] + Malonyl-[acyl-carrier protein] <=> Acetoacetyl-[acp] + CO2 + Acyl-carrier protein (R04355, EC 2.3.1.41). Catalysed by 3-oxoacyl-[acyl-carrier-protein] synthase I: fabB (WIGMOR_0356).
2. Acetoacetyl-[acp] => (3R)-3-Hydroxybutanoyl-[acyl-carrier protein]. (3R)-3-Hydroxybutanoyl-[acyl-carrier protein] + NADP+ <=> Acetoacetyl-[acp] + NADPH + H+ (R04533, EC 1.1.1.100). Catalysed by 3-oxoacyl-[acyl-carrier protein] reductase: fabG (WIGMOR_0096).
3. (3R)-3-Hydroxybutanoyl-[acyl-carrier protein] => But-2-enoyl-[acyl-carrier protein]. (3R)-3-Hydroxybutanoyl-[acyl-carrier protein] <=> But-2-enoyl-[acyl-carrier protein] + H2O (R04428, EC 4.2.1.59). Catalysed by 3-hydroxyacyl-[acyl-carrier protein] dehydratase / trans-2-decenoyl-[acyl-carrier protein] isomerase: fabA (WIGMOR_0477); 3-hydroxyacyl-[acyl-carrier-protein] dehydratase: fabZ (WIGMOR_0384).
4. But-2-enoyl-[acyl-carrier protein] => Butyryl-[acp]. Butyryl-[acp] + NAD+ <=> But-2-enoyl-[acyl-carrier protein] + NADH + H+ (R04429, EC 1.3.1.9). Catalysed by enoyl-[acyl-carrier protein] reductase I: fabI (WIGMOR_0405). Alternatively: Butyryl-[acp] + NADP+ <=> But-2-enoyl-[acyl-carrier protein] + NADPH + H+ (R04430, EC 1.3.1.10). Catalysed by enoyl-[acyl-carrier protein] reductase I: fabI.
5. Butyryl-[acp] + Malonyl-[acyl-carrier protein] => 3-Oxohexanoyl-[acp]. Butyryl-[acp] + Malonyl-[acyl-carrier protein] <=> 3-Oxohexanoyl-[acp] + CO2 + Acyl-carrier protein (R04952, EC 2.3.1.41). Catalysed by 3-oxoacyl-[acyl-carrier-protein] synthase I: fabB.
6. 3-Oxohexanoyl-[acp] => (3R)-3-Hydroxyhexanoyl-[acyl-carrier protein]. (3R)-3-Hydroxyhexanoyl-[acyl-carrier protein] + NADP+ <=> 3-Oxohexanoyl-[acp] + NADPH + H+ (R04953, EC 1.1.1.100). Catalysed by 3-oxoacyl-[acyl-carrier protein] reductase: fabG.
7. (3R)-3-Hydroxyhexanoyl-[acyl-carrier protein] => trans-Hex-2-enoyl-[acp]. (3R)-3-Hydroxyhexanoyl-[acyl-carrier protein] <=> trans-Hex-2-enoyl-[acp] + H2O (R04954, EC 4.2.1.59). Catalysed by 3-hydroxyacyl-[acyl-carrier protein] dehydratase / trans-2-decenoyl-[acyl-carrier protein] isomerase: fabA; 3-hydroxyacyl-[acyl-carrier-protein] dehydratase: fabZ.
8. trans-Hex-2-enoyl-[acp] => Hexanoyl-[acp]. Hexanoyl-[acp] + NAD+ <=> trans-Hex-2-enoyl-[acp] + NADH + H+ (R04955, EC 1.3.1.9). Catalysed by enoyl-[acyl-carrier protein] reductase I: fabI. Alternatively: Hexanoyl-[acp] + NADP+ <=> trans-Hex-2-enoyl-[acp] + NADPH + H+ (R04956, EC 1.3.1.10). Catalysed by enoyl-[acyl-carrier protein] reductase I: fabI.
9. Hexanoyl-[acp] + Malonyl-[acyl-carrier protein] => 3-Oxooctanoyl-[acp]. Hexanoyl-[acp] + Malonyl-[acyl-carrier protein] <=> 3-Oxooctanoyl-[acp] + CO2 + Acyl-carrier protein (R04957, EC 2.3.1.41). Catalysed by 3-oxoacyl-[acyl-carrier-protein] synthase I: fabB.
10. 3-Oxooctanoyl-[acp] => (3R)-3-Hydroxyoctanoyl-[acyl-carrier protein]. (3R)-3-Hydroxyoctanoyl-[acyl-carrier protein] + NADP+ <=> 3-Oxooctanoyl-[acp] + NADPH + H+ (R04536, EC 1.1.1.100). Catalysed by 3-oxoacyl-[acyl-carrier protein] reductase: fabG.
11. (3R)-3-Hydroxyoctanoyl-[acyl-carrier protein] => trans-Oct-2-enoyl-[acp]. (3R)-3-Hydroxyoctanoyl-[acyl-carrier protein] <=> trans-Oct-2-enoyl-[acp] + H2O (R04537, EC 4.2.1.59). Catalysed by 3-hydroxyacyl-[acyl-carrier protein] dehydratase / trans-2-decenoyl-[acyl-carrier protein] isomerase: fabA; 3-hydroxyacyl-[acyl-carrier-protein] dehydratase: fabZ.
12. trans-Oct-2-enoyl-[acp] => Octanoyl-[acp]. Octanoyl-[acp] + NAD+ <=> trans-Oct-2-enoyl-[acp] + NADH + H+ (R04958, EC 1.3.1.9). Catalysed by enoyl-[acyl-carrier protein] reductase I: fabI. Alternatively: Octanoyl-[acp] + NADP+ <=> trans-Oct-2-enoyl-[acp] + NADPH + H+ (R04959, EC 1.3.1.10). Catalysed by enoyl-[acyl-carrier protein] reductase I: fabI.
13. Octanoyl-[acp] + Malonyl-[acyl-carrier protein] => 3-Oxodecanoyl-[acp]. Octanoyl-[acp] + Malonyl-[acyl-carrier protein] <=> 3-Oxodecanoyl-[acp] + CO2 + Acyl-carrier protein (R04960, EC 2.3.1.41). Catalysed by 3-oxoacyl-[acyl-carrier-protein] synthase I: fabB.
14. 3-Oxodecanoyl-[acp] => (3R)-3-Hydroxydecanoyl-[acyl-carrier protein]. (3R)-3-Hydroxydecanoyl-[acyl-carrier protein] + NADP+ <=> 3-Oxodecanoyl-[acp] + NADPH (R04534, EC 1.1.1.100). Catalysed by 3-oxoacyl-[acyl-carrier protein] reductase: fabG.
15. (3R)-3-Hydroxydecanoyl-[acyl-carrier protein] => trans-Dec-2-enoyl-[acp]. (3R)-3-Hydroxydecanoyl-[acyl-carrier protein] <=> trans-Dec-2-enoyl-[acp] + H2O (R04535, EC 4.2.1.59). Catalysed by 3-hydroxyacyl-[acyl-carrier protein] dehydratase / trans-2-decenoyl-[acyl-carrier protein] isomerase: fabA; 3-hydroxyacyl-[acyl-carrier-protein] dehydratase: fabZ.
16. trans-Dec-2-enoyl-[acp] => Decanoyl-[acp]. Decanoyl-[acp] + NAD+ <=> trans-Dec-2-enoyl-[acp] + NADH + H+ (R04961, EC 1.3.1.9). Catalysed by enoyl-[acyl-carrier protein] reductase I: fabI. Alternatively: Decanoyl-[acp] + NADP+ <=> trans-Dec-2-enoyl-[acp] + NADPH + H+ (R04962, EC 1.3.1.10). Catalysed by enoyl-[acyl-carrier protein] reductase I: fabI.
17. Decanoyl-[acp] + Malonyl-[acyl-carrier protein] => 3-Oxododecanoyl-[acp]. Decanoyl-[acp] + Malonyl-[acyl-carrier protein] <=> 3-Oxododecanoyl-[acp] + CO2 + Acyl-carrier protein (R04963, EC 2.3.1.41). Catalysed by 3-oxoacyl-[acyl-carrier-protein] synthase I: fabB.
18. 3-Oxododecanoyl-[acp] => (3R)-3-Hydroxydodecanoyl-[acyl-carrier protein]. (3R)-3-Hydroxydodecanoyl-[acyl-carrier protein] + NADP+ <=> 3-Oxododecanoyl-[acp] + NADPH + H+ (R04964, EC 1.1.1.100). Catalysed by 3-oxoacyl-[acyl-carrier protein] reductase: fabG.
19. (3R)-3-Hydroxydodecanoyl-[acyl-carrier protein] => trans-Dodec-2-enoyl-[acp]. (3R)-3-Hydroxydodecanoyl-[acyl-carrier protein] <=> trans-Dodec-2-enoyl-[acp] + H2O (R04965, EC 4.2.1.59). Catalysed by 3-hydroxyacyl-[acyl-carrier protein] dehydratase / trans-2-decenoyl-[acyl-carrier protein] isomerase: fabA; 3-hydroxyacyl-[acyl-carrier-protein] dehydratase: fabZ.
20. trans-Dodec-2-enoyl-[acp] => Dodecanoyl-[acyl-carrier protein]. Dodecanoyl-[acyl-carrier protein] + NAD+ <=> trans-Dodec-2-enoyl-[acp] + NADH + H+ (R04724, EC 1.3.1.9). Catalysed by enoyl-[acyl-carrier protein] reductase I: fabI. Alternatively: Dodecanoyl-[acyl-carrier protein] + NADP+ <=> trans-Dodec-2-enoyl-[acp] + NADPH + H+ (R04725, EC 1.3.1.10). Catalysed by enoyl-[acyl-carrier protein] reductase I: fabI.
21. Dodecanoyl-[acyl-carrier protein] + Malonyl-[acyl-carrier protein] => 3-Oxotetradecanoyl-[acp]. Dodecanoyl-[acyl-carrier protein] + Malonyl-[acyl-carrier protein] <=> 3-Oxotetradecanoyl-[acp] + CO2 + Acyl-carrier protein (R04726, EC 2.3.1.41). Catalysed by 3-oxoacyl-[acyl-carrier-protein] synthase I: fabB.
22. 3-Oxotetradecanoyl-[acp] => (3R)-3-Hydroxytetradecanoyl-[acyl-carrier protein]. (3R)-3-Hydroxytetradecanoyl-[acyl-carrier protein] + NADP+ <=> 3-Oxotetradecanoyl-[acp] + NADPH + H+ (R04566, EC 1.1.1.100). Catalysed by 3-oxoacyl-[acyl-carrier protein] reductase: fabG.
23. (3R)-3-Hydroxytetradecanoyl-[acyl-carrier protein] => trans-Tetradec-2-enoyl-[acp]. (3R)-3-Hydroxytetradecanoyl-[acyl-carrier protein] <=> trans-Tetradec-2-enoyl-[acp] + H2O (R04568, EC 4.2.1.59). Catalysed by 3-hydroxyacyl-[acyl-carrier protein] dehydratase / trans-2-decenoyl-[acyl-carrier protein] isomerase: fabA; 3-hydroxyacyl-[acyl-carrier-protein] dehydratase: fabZ.
24. trans-Tetradec-2-enoyl-[acp] => Tetradecanoyl-[acp]. Tetradecanoyl-[acp] + NAD+ <=> trans-Tetradec-2-enoyl-[acp] + NADH + H+ (R04966, EC 1.3.1.9). Catalysed by enoyl-[acyl-carrier protein] reductase I: fabI. Alternatively: Tetradecanoyl-[acp] + NADP+ <=> trans-Tetradec-2-enoyl-[acp] + NADPH + H+ (R04967, EC 1.3.1.10). Catalysed by enoyl-[acyl-carrier protein] reductase I: fabI.
25. Tetradecanoyl-[acp] + Malonyl-[acyl-carrier protein] => 3-Oxohexadecanoyl-[acp]. Tetradecanoyl-[acp] + Malonyl-[acyl-carrier protein] <=> 3-Oxohexadecanoyl-[acp] + CO2 + Acyl-carrier protein (R04968, EC 2.3.1.41). Catalysed by 3-oxoacyl-[acyl-carrier-protein] synthase I: fabB.
26. 3-Oxohexadecanoyl-[acp] => (3R)-3-Hydroxypalmitoyl-[acyl-carrier protein]. (3R)-3-Hydroxypalmitoyl-[acyl-carrier protein] + NADP+ <=> 3-Oxohexadecanoyl-[acp] + NADPH + H+ (R04543, EC 1.1.1.100). Catalysed by 3-oxoacyl-[acyl-carrier protein] reductase: fabG.
27. (3R)-3-Hydroxypalmitoyl-[acyl-carrier protein] => trans-Hexadec-2-enoyl-[acp]. (3R)-3-Hydroxypalmitoyl-[acyl-carrier protein] <=> trans-Hexadec-2-enoyl-[acp] + H2O (R04544, EC 4.2.1.59). Catalysed by 3-hydroxyacyl-[acyl-carrier protein] dehydratase / trans-2-decenoyl-[acyl-carrier protein] isomerase: fabA; 3-hydroxyacyl-[acyl-carrier-protein] dehydratase: fabZ.
28. trans-Hexadec-2-enoyl-[acp] => Hexadecanoyl-[acp]. Hexadecanoyl-[acp] + NAD+ <=> trans-Hexadec-2-enoyl-[acp] + NADH + H+ (R04969, EC 1.3.1.9). Catalysed by enoyl-[acyl-carrier protein] reductase I: fabI. Alternatively: Hexadecanoyl-[acp] + NADP+ <=> trans-Hexadec-2-enoyl-[acp] + NADPH + H+ (R04970, EC 1.3.1.10). Catalysed by enoyl-[acyl-carrier protein] reductase I: fabI.

Fatty acid biosynthesis, initiation (module M00082, partly present):
1. Acetyl-CoA => Malonyl-CoA. ATP + Acetyl-CoA + HCO3- <=> ADP + Orthophosphate + Malonyl-CoA (R00742, EC 6.4.1.2). Catalysed by acetyl-CoA carboxylase, biotin carboxylase subunit: accC (WIGMOR_0138); acetyl-CoA carboxylase carboxyl transferase subunit alpha: accA (WIGMOR_0388); acetyl-CoA carboxylase carboxyl transferase subunit beta: accD (WIGMOR_0463); acetyl-CoA carboxylase biotin carboxyl carrier protein: accB (WIGMOR_0139).
2. Malonyl-CoA => Malonyl-[acyl-carrier protein]. Malonyl-CoA + Acyl-carrier protein <=> CoA + Malonyl-[acyl-carrier protein] (R01626, EC 2.3.1.39). Catalysed by [acyl-carrier-protein] S-malonyltransferase: fabD (WIGMOR_0095).
3. From the substrate of step 1: Acetyl-CoA => Acetyl-[acyl-carrier protein]. Reaction R01624. No gene is listed for this step.
4. Acetyl-[acyl-carrier protein] + Malonyl-[acyl-carrier protein] => Acetoacetyl-[acp]. Reaction R04355 (fabB), as in step 1 of module M00083.

Further reactions:
  Hexadecanoyl-[acp] => 3-Oxostearoyl-[acp]. Hexadecanoyl-[acp] + Malonyl-[acyl-carrier protein] <=> 3-Oxostearoyl-[acp] + Acyl-carrier protein + CO2 (R07762, EC 2.3.1.41). Catalysed by 3-oxoacyl-[acyl-carrier-protein] synthase I: fabB.
  3-Oxostearoyl-[acp] => (3R)-3-Hydroxyoctadecanoyl-[acyl-carrier protein]. 3-Oxostearoyl-[acp] + NADPH + H+ <=> (3R)-3-Hydroxyoctadecanoyl-[acyl-carrier protein] + NADP+ (R07763, EC 1.1.1.100). Catalysed by 3-oxoacyl-[acyl-carrier protein] reductase: fabG.
  (3R)-3-Hydroxyoctadecanoyl-[acyl-carrier protein] => (2E)-Octadecenoyl-[acp]. (3R)-3-Hydroxyoctadecanoyl-[acyl-carrier protein] <=> (2E)-Octadecenoyl-[acp] + H2O (R07764, EC 2.3.1.-, 4.2.1.-). Catalysed by 3-hydroxyacyl-[acyl-carrier-protein] dehydratase: fabZ.
  (2E)-Octadecenoyl-[acp] => Octadecanoyl-[acyl-carrier protein]. (2E)-Octadecenoyl-[acp] + NADH + H+ <=> Octadecanoyl-[acyl-carrier protein] + NAD+ (R07765, EC 1.3.1.9). Catalysed by enoyl-[acyl-carrier protein] reductase I: fabI.

Modules complete in this genome:
  Fatty acid biosynthesis, elongation (M00083)
